Glycine, serine, alanine, and threonine metabolism in Escherichia coli MS 196 1
Subsystem of AGORA2 Escherichia coli MS 196 1, a genome-scale metabolic model of Escherichia coli MS 196 1, version 2.01. It holds 24 reactions and 39 genes.

1. Aminoacetone:Oxygen Oxidoreductase (Deaminating) (Flavin-Containing), EC 1.4.3.21, 1.4.3.4, 1.4.3.6
   ammonioacetone + Water + O2 -> Hydrogen peroxide + methylglyoxal + Ammonium  (cytosol)
   Genes: HMPREF9551_RS21700

2. O3-Acetyl-L-serine acetate-lyase (adding 3,4-dihydroxypyridin-1-yl)
   3,4-Dihydroxypyridine + O-Acetyl-L-serine <-> 3-(3,4-Dihydroxypyridin-1-yl)-L-alanine + Acetate + 2 proton  (cytosol)
   Genes: HMPREF9551_RS21780 or WP_000066002.1

3. O3-acetyl-L-serine:pyrazole 1-(2-amino-2-carboxyethyl)transferase
   O-Acetyl-L-serine + Pyrazole <-> Acetate + beta-Pyrazol-1-ylalanine + proton  (cytosol)
   Genes: WP_032295701.1

4. aspartate kinase, irreversible
   L-aspartate + ATP -> 4-Phospho-L-aspartate + ADP  (cytosol)
   Genes: 749548.3.2090.peg or 749548.3.2344.peg or 749548.3.325.peg

5. aspartate-semialdehyde dehydrogenase, EC 1.2.1.11
   L-Aspartate 4-semialdehyde + Nicotinamide adenine dinucleotide phosphate + hydrogenphosphate <-> 4-Phospho-L-aspartate + proton + Nicotinamide adenine dinucleotide phosphate - reduced  (cytosol)
   Genes: 749548.3.1219_2.peg

6. choline dehydrogenase, EC 1.1.1.-, 1.1.1.1
   Choline + Nicotinamide adenine dinucleotide -> betaine aldehyde + proton + Nicotinamide adenine dinucleotide - reduced  (cytosol)
   Genes: HMPREF9551_RS23405 or (HMPREF9551_RS21905 or WP_000741518.1 or HMPREF9551_RS06835 or HMPREF9551_RS22900 or WP_000737348.1 or HMPREF9551_RS10540 or HMPREF9551_RS06720)

7. betaine-aldehyde dehydrogenase, EC 1.2.1.8
   betaine aldehyde + Water + Nicotinamide adenine dinucleotide -> glycine betaine + 2 proton + Nicotinamide adenine dinucleotide - reduced  (cytosol)
   Genes: HMPREF9551_RS23410

8. betaine-aldehyde dehydrogenase, EC 1.2.1.8
   betaine aldehyde + Water + Nicotinamide adenine dinucleotide phosphate -> glycine betaine + 2 proton + Nicotinamide adenine dinucleotide phosphate - reduced  (cytosol)
   Genes: HMPREF9551_RS23410

9. homoserine dehydrogenase (NADH), EC 1.1.1.3
   L-homoserine + Nicotinamide adenine dinucleotide <-> L-Aspartate 4-semialdehyde + proton + Nicotinamide adenine dinucleotide - reduced  (cytosol)
   Genes: 749548.3.2090_1.peg or 749548.3.2344_1.peg

10. homoserine dehydrogenase (NADPH), EC 1.1.1.3
   L-homoserine + Nicotinamide adenine dinucleotide phosphate <-> L-Aspartate 4-semialdehyde + proton + Nicotinamide adenine dinucleotide phosphate - reduced  (cytosol)
   Genes: 749548.3.2090.peg or 749548.3.2344.peg

11. homoserine kinase, EC 2.7.1.39
   ATP + L-homoserine -> ADP + proton + O-phosphonato-L-homoserine(2-)  (cytosol)
   Genes: 749548.3.2345_6.peg

12. Threonine Synthase, EC 4.2.3.1
   Water + O-phosphonato-L-homoserine(2-) -> hydrogenphosphate + L-threonine  (cytosol)
   Genes: 749548.3.2346.peg

13. Threonine aldolase
   L-threonine -> Acetaldehyde + Glycine  (cytosol)
   Genes: 749548.3.3364.peg

14. glycine-cleavage complex, EC 1.4.4.2
   Glycine + proton + Lipoylprotein -> S-Aminomethyldihydrolipoylprotein + Carbon dioxide  (cytosol)
   Genes: HMPREF9551_RS08085

15. glycine cleavage complex, EC 2.1.2.10
   S-Aminomethyldihydrolipoylprotein + 5,6,7,8-Tetrahydrofolate -> Dihydrolipolprotein + 5,10-Methylenetetrahydrofolate + Ammonium  (cytosol)
   Genes: (HMPREF9551_RS08090 and HMPREF9551_RS08095) or (WP_001028612.1 or HMPREF9551_RS14745)

16. glycine-cleavage complex, EC 1.8.1.4
   Dihydrolipolprotein + Nicotinamide adenine dinucleotide -> proton + Lipoylprotein + Nicotinamide adenine dinucleotide - reduced  (cytosol)
   Genes: HMPREF9551_RS05005 or (HMPREF9551_RS08090 and HMPREF9551_RS08085) or (unknown gene and HMPREF9551_RS08090 and unknown gene)

17. Glycine Hydroxymethyltransferase, Reversible, EC 2.1.2.1
   L-serine + 5,6,7,8-Tetrahydrofolate <-> Glycine + Water + 5,10-Methylenetetrahydrofolate  (cytosol)
   Genes: 749548.3.1308.peg

18. glycine C-acetyltransferase, EC 2.3.1.29
   Acetyl-CoA + Glycine <-> L-2-amino-3-oxobutanoic acid + Coenzyme A  (cytosol)
   Genes: 749548.3.4060_4.peg or 749548.3.690_5.peg

19. L-threonine dehydrogenase, EC 1.1.1.103
   Nicotinamide adenine dinucleotide + L-threonine -> L-2-amino-3-oxobutanoic acid + proton + Nicotinamide adenine dinucleotide - reduced  (cytosol)
   Genes: 749548.3.4059.peg

20. L-Threonine Deaminase, EC 4.3.1.19
   L-threonine -> 2-Oxobutanoate + Ammonium  (cytosol)
   Genes: 749548.3.1126_2.peg or 749548.3.4579_3.peg

21. O-carbamoyl-L-serine ammonia-lyase (decarboxylating; pyruvate-forming)
   Water + proton + O-Carbamoyl-L-serine <-> Carbon dioxide + 2 Ammonium + Pyruvate  (cytosol)
   Genes: WP_000626421.1

22. Phosphoserine Transaminase, EC 2.6.1.52
   3-phosphonatooxypyruvate(3-) + L-glutamate -> 2-Oxoglutarate + O-Phospho-L-serine  (cytosol)
   Genes: 749548.3.2275_2.peg

23. Phosphoserine Phosphatase (L-Serine), EC 3.1.3.3
   Water + O-Phospho-L-serine -> hydrogenphosphate + L-serine  (cytosol)
   Genes: 749548.3.2325_4.peg

24. d_Serine deaminase, EC 4.3.1.18
   D-serine -> Ammonium + Pyruvate  (cytosol)
   Genes: WP_000426427.1 or HMPREF9551_RS15350

Genes: HMPREF9551_RS21700, HMPREF9551_RS21780, WP_000066002.1, WP_032295701.1, 749548.3.1219_2.peg, 749548.3.2090.peg, 749548.3.2344.peg, 749548.3.325.peg, HMPREF9551_RS23410, HMPREF9551_RS23405, HMPREF9551_RS21905, WP_000741518.1, HMPREF9551_RS06835, HMPREF9551_RS22900, WP_000737348.1, HMPREF9551_RS10540, HMPREF9551_RS06720, HMPREF9551_RS08085, HMPREF9551_RS08090, HMPREF9551_RS08095, WP_001028612.1, HMPREF9551_RS14745, HMPREF9551_RS05005, 749548.3.1308.peg, 749548.3.4060_4.peg, 749548.3.690_5.peg, 749548.3.2090_1.peg, 749548.3.2344_1.peg, 749548.3.2345_6.peg, WP_000626421.1, 749548.3.2275_2.peg, 749548.3.2325_4.peg, WP_000426427.1, HMPREF9551_RS15350, 749548.3.3364.peg, 749548.3.4059.peg, 749548.3.1126_2.peg, 749548.3.4579_3.peg, 749548.3.2346.peg